One subsystem of Gut microbiome atlas model msp_0337, a genome-scale metabolic model of [Eubacterium] sp. 38 16 & CAG:146 (metagenomic species pangenome msp_0337): 3 reactions.
The model file names no subsystems; reactions are grouped by the subsystem or pathway that their identifiers have in BiGG, VMH, KEGG or MetaCyc, so a group may be only a fragment of its pathway.

1. Acetyl-CoA:1-alkyl-sn-glycero-3-phosphate 2-O-acetyltransferase, EC 2.3.1.51
   Acyl-CoA + 1-Alkyl-sn-glycero-3-phosphate => CoA + 2-Acyl-1-alkyl-sn-glycero-3-phosphate  (cytosol)

2. Plasmenylethanolamine 2-acylhydrolase, EC 3.1.1.4
   H2O + Plasmenylethanolamine => Carboxylic acid + H+ + 1-Alkenylglycerophosphoethanolamine  (cytosol)

3. Plasmanylcholine 2-acylhydrolase, EC 3.1.1.4
   H2O + 1-Radyl-2-acyl-sn-glycero-3-phosphocholine => Carboxylic acid + H+ + 1-Alkyl-sn-glycero-3-phosphocholine  (cytosol)

Subsystem: Ether lipid metabolism